Inorganic Ion Transport and Metabolism in an organism that the file does not name
Subsystem of Published model iRC1080, a genome-scale metabolic model of an organism that the file does not name. It holds 2 reactions and 1 gene.
The model file names no subsystems; reactions are grouped by the subsystem or pathway that their identifiers have in BiGG, VMH, KEGG or MetaCyc, so a group may be only a fragment of its pathway.

- Selenite [extra-organism] <-> Selenite [cytosol]. Selenite transport via diffusion, cytosol, no gene assigned.
- 2 trans,trans-Farnesyl diphosphate -> Diphosphate + Presqualene diphosphate in the cytosol. presqualene-diphosphate synthase (EC 2.5.1.103, 2.5.1.21, 2.5.1.96), encoded by CRv4_Au5.s3.g10656.t1.